A KEGG organism pathway
Organism: Streptomyces sp. CFMR 7 (Prokaryotes > Bacteria > Actinomycetota > Streptomyces)
Genes are placed on KEGG's reference pathway by orthology. The organism may not use every step.

Reaction sequence 1
(1) L-Glutamate => 4-Aminobutanoate. L-Glutamate <=> 4-Aminobutanoate + CO2 (R00261, EC 4.1.1.15). Catalysed by glutamate decarboxylase: ABE83_20565.
(2) 4-Aminobutanoate <=> Succinate semialdehyde. 4-Aminobutanoate + 2-Oxoglutarate <=> Succinate semialdehyde + L-Glutamate (R01648, EC 2.6.1.19). Catalysed by 4-aminobutyrate aminotransferase: ABE83_05185; 4-aminobutyrate aminotransferase / (S)-3-amino-2-methylpropionate transaminase / 5-aminovalerate transaminase: ABE83_09040.
(3) Succinate semialdehyde => Succinate. Succinate semialdehyde + NAD+ + H2O <=> Succinate + NADH + H+ (R00713, EC 1.2.1.16). Catalysed by succinate-semialdehyde dehydrogenase / glutarate-semialdehyde dehydrogenase: gabD2 (ABE83_13445), gabD2 (ABE83_33385), gabD2 (ABE83_07245), ABE83_33845. Alternatively: Succinate semialdehyde + NADP+ + H2O <=> Succinate + NADPH + H+ (R00714, EC 1.2.1.16, 1.2.1.79). Catalysed by succinate-semialdehyde dehydrogenase / glutarate-semialdehyde dehydrogenase: gabD2, ABE83_33845.

Further reactions
  L-Glutamate <=> Ammonia + 2-Oxoglutarate. L-Glutamate + NAD+ + H2O <=> 2-Oxoglutarate + Ammonia + NADH + H+ (R00243, EC 1.4.1.2, 1.4.1.3). Catalysed by glutamate dehydrogenase (NAD(P)+): ABE83_19090; glutamate dehydrogenase: ABE83_23070.
  L-Glutamate <=> Ammonia + 2-Oxoglutarate. L-Glutamate + NADP+ + H2O <=> 2-Oxoglutarate + Ammonia + NADPH + H+ (R00248, EC 1.4.1.13, 1.4.1.3, 1.4.1.4). Catalysed by glutamate dehydrogenase (NAD(P)+): ABE83_19090; glutamate dehydrogenase (NADP+): ABE83_12695; glutamate synthase (NADPH) large chain: ABE83_27870; glutamate synthase (NADPH) small chain: gltD (ABE83_27875).
  L-Glutamine + 2-Oxoglutarate => L-Glutamate. 2 L-Glutamate + NADP+ <=> L-Glutamine + 2-Oxoglutarate + NADPH + H+ (R00114, EC 1.4.1.13). Catalysed by glutamate synthase (NADPH) large chain: ABE83_27870; glutamate synthase (NADPH) small chain: gltD.
  L-Glutamate => L-Glutamine. ATP + L-Glutamate + Ammonia <=> ADP + Orthophosphate + L-Glutamine (R00253, EC 6.3.1.2). Catalysed by glutamine synthetase: ABE83_26795, ABE83_26980, ABE83_27030, ABE83_32235.
  L-Glutamine => Ammonia + L-Glutamate. L-Glutamine + H2O <=> L-Glutamate + Ammonia (R00256, EC 3.5.1.2, 6.3.5.5). Catalysed by glutaminase: ABE83_33870, ABE83_00850; carbamoyl-phosphate synthase large subunit: carB (ABE83_30675), carB (ABE83_06930); carbamoyl-phosphate synthase small subunit: ABE83_30670, ABE83_06935; phosphoribosylformylglycinamidine synthase subunit PurQ / glutaminase: ABE83_16980.
  L-Glutamine => Carbamoyl phosphate. 2 ATP + L-Glutamine + HCO3- + H2O <=> 2 ADP + Orthophosphate + L-Glutamate + Carbamoyl phosphate (R00575, EC 6.3.5.5). Catalysed by carbamoyl-phosphate synthase large subunit: carB; carbamoyl-phosphate synthase small subunit: ABE83_30670, ABE83_06935.
  L-Glutamine => D-Glucosamine 6-phosphate. L-Glutamine + D-Fructose 6-phosphate <=> L-Glutamate + D-Glucosamine 6-phosphate (R00768, EC 2.6.1.16). Catalysed by glutamine---fructose-6-phosphate transaminase (isomerizing): ABE83_11275, ABE83_13620, ABE83_24030.
  L-Glutamine => 5-Phosphoribosylamine. 5-Phosphoribosylamine + Diphosphate + L-Glutamate <=> L-Glutamine + 5-Phospho-alpha-D-ribose 1-diphosphate + H2O (R01072, EC 2.4.2.14). Catalysed by amidophosphoribosyltransferase: ABE83_16950.
  (S)-1-Pyrroline-5-carboxylate <=> L-Glutamate. (S)-1-Pyrroline-5-carboxylate + NAD+ + 2 H2O <=> L-Glutamate + NADH + H+ (R00707, EC 1.2.1.88). Catalysed by 1-pyrroline-5-carboxylate dehydrogenase: ABE83_09785.
  (S)-1-Pyrroline-5-carboxylate <=> L-Glutamate. (S)-1-Pyrroline-5-carboxylate + NADP+ + 2 H2O <=> L-Glutamate + NADPH + H+ (R00708, EC 1.2.1.88). Catalysed by 1-pyrroline-5-carboxylate dehydrogenase: ABE83_09785.
  L-Alanine <=> Pyruvate. L-Alanine + 2-Oxoglutarate <=> Pyruvate + L-Glutamate (R00258, EC 2.6.1.2). Catalysed by alanine-synthesizing transaminase: ABE83_28195, ABE83_12510.
  Pyruvate => L-Alanine. L-Alanine + NAD+ + H2O <=> Pyruvate + Ammonia + NADH + H+ (R00396, EC 1.4.1.1). Catalysed by alanine dehydrogenase: ABE83_29150.
  L-Aspartate <=> Oxaloacetate. L-Aspartate + 2-Oxoglutarate <=> Oxaloacetate + L-Glutamate (R00355, EC 2.6.1.1). Catalysed by aspartate aminotransferase: ABE83_14045.
  L-Aspartate => Oxaloacetate. L-Aspartate + H2O + Oxygen <=> Oxaloacetate + Ammonia + Hydrogen peroxide (R00357, EC 1.4.3.16). Catalysed by L-aspartate oxidase: ABE83_20735.
  L-Aspartate => L-Alanine. L-Aspartate <=> L-Alanine + CO2 (R00397, EC 4.1.1.12). Catalysed by aspartate 4-decarboxylase: ABE83_23965.
  L-Aspartate <=> L-Asparagine. ATP + L-Aspartate + L-Glutamine + H2O <=> AMP + Diphosphate + L-Asparagine + L-Glutamate (R00578, EC 6.3.5.4). Catalysed by asparagine synthase (glutamine-hydrolysing): ABE83_15825, ABE83_34480, ABE83_19190.
  L-Aspartate => N6-(1,2-Dicarboxyethyl)-AMP. GTP + IMP + L-Aspartate <=> GDP + Orthophosphate + N6-(1,2-Dicarboxyethyl)-AMP (R01135, EC 6.3.4.4). Catalysed by adenylosuccinate synthase: ABE83_19705.
  N6-(1,2-Dicarboxyethyl)-AMP => Fumarate. N6-(1,2-Dicarboxyethyl)-AMP <=> Fumarate + AMP (R01083, EC 4.3.2.2). Catalysed by adenylosuccinate lyase: ABE83_31540.
  L-Aspartate => N-Carbamoyl-L-aspartate. Carbamoyl phosphate + L-Aspartate <=> Orthophosphate + N-Carbamoyl-L-aspartate (R01397, EC 2.1.3.2). Catalysed by aspartate carbamoyltransferase catalytic subunit: ABE83_30655.
  L-Aspartate => N-(L-Arginino)succinate. ATP + L-Citrulline + L-Aspartate <=> AMP + Diphosphate + N-(L-Arginino)succinate (R01954, EC 6.3.4.5). Catalysed by argininosuccinate synthase: ABE83_30215.
  N-(L-Arginino)succinate => Fumarate. N-(L-Arginino)succinate <=> Fumarate + L-Arginine (R01086, EC 4.3.2.1). Catalysed by argininosuccinate lyase: ABE83_30220.

The pathway described above: Alanine, aspartate and glutamate metabolism - Streptomyces sp. CFMR 7
KEGG pathway scz00250
Class: Metabolism > Amino acid metabolism

Modules complete in this genome
  GABA (gamma-Aminobutyrate) shunt (M00027)
